Biosynthesis of secondary metabolites - Sulfitobacter albidus (part 3 of 3)
KEGG pathway sual01110
Organism: Sulfitobacter albidus (Prokaryotes > Bacteria > Alphaproteobacteria > Sulfitobacter)
The steps and any description are KEGG's general ones. This genome's genes are matched to them by orthology.

Further reactions
  N-Acetyl-L-glutamate 5-semialdehyde <=> N-Acetyl-L-glutamate 5-phosphate. N-Acetyl-L-glutamate 5-semialdehyde + Orthophosphate + NADP+ <=> N-Acetyl-L-glutamate 5-phosphate + NADPH + H+ (R03443, EC 1.2.1.38). Catalysed by N-acetyl-gamma-glutamyl-phosphate reductase: KDD17_07970.
  L-Ornithine <=> Putrescine. L-Ornithine <=> Putrescine + CO2 (R00670, EC 4.1.1.17). Catalysed by ornithine decarboxylase: KDD17_12935.
  L-Ornithine <=> L-Proline. L-Ornithine <=> L-Proline + Ammonia (R00671, EC 4.3.1.12). Catalysed by ornithine cyclodeaminase: KDD17_05915.
  sn-Glycerol 3-phosphate <=> Glycerone phosphate. sn-Glycerol 3-phosphate + FAD <=> Glycerone phosphate + FADH2 (R00848, EC 1.1.5.3). Catalysed by glycerol-3-phosphate dehydrogenase: glpD (KDD17_01335).
  sn-Glycerol 3-phosphate <=> 1-Acyl-sn-glycerol 3-phosphate. Acyl phosphate + sn-Glycerol 3-phosphate <=> 1-Acyl-sn-glycerol 3-phosphate + Orthophosphate (R12241, EC 2.3.1.275). Catalysed by acyl phosphate:glycerol-3-phosphate acyltransferase: plsY (KDD17_11595).
  D-Ribulose 5-phosphate <=> D-Xylulose 5-phosphate (R01529, EC 5.1.3.1). Catalysed by ribulose-phosphate 3-epimerase: KDD17_01095.
  2-Polyprenyl-6-methoxyphenol <=> 2-Polyprenyl-6-methoxy-1,4-benzoquinone. 2-Polyprenyl-6-methoxyphenol + Oxygen <=> 2-Polyprenyl-6-methoxy-1,4-benzoquinone + H2O (R08773, EC 1.14.13.-). Catalysed by 2-octaprenyl-6-methoxyphenol hydroxylase: KDD17_04000, KDD17_16620.
  2-Polyprenyl-6-methoxy-1,4-benzoquinone <=> 2-Polyprenyl-3-methyl-6-methoxy-1,4-benzoquinone. 2-Polyprenyl-6-methoxy-1,4-benzoquinone + S-Adenosyl-L-methionine <=> 2-Polyprenyl-3-methyl-6-methoxy-1,4-benzoquinone + S-Adenosyl-L-homocysteine (R08774). Catalysed by demethylmenaquinone methyltransferase / 2-methoxy-6-polyprenyl-1,4-benzoquinol methylase: ubiE.
  D-Fructose 1,6-bisphosphate <=> Glycerone phosphate + D-Glyceraldehyde 3-phosphate (R01068, EC 4.1.2.13). Catalysed by fructose-bisphosphate aldolase, class I: KDD17_07105.
  D-Glyceraldehyde 3-phosphate <=> Glycerone phosphate (R01015, EC 5.3.1.1). Catalysed by triosephosphate isomerase (TIM): tpiA (KDD17_05595).
  D-Glyceraldehyde 3-phosphate <=> 3-Phospho-D-glyceroyl phosphate. D-Glyceraldehyde 3-phosphate + Orthophosphate + NAD+ <=> 3-Phospho-D-glyceroyl phosphate + NADH + H+ (R01061, EC 1.2.1.12). Catalysed by glyceraldehyde 3-phosphate dehydrogenase (phosphorylating): gap (KDD17_00400), gap (KDD17_05435).
  D-Glyceraldehyde 3-phosphate + D-Fructose 6-phosphate <=> D-Erythrose 4-phosphate + D-Xylulose 5-phosphate. D-Fructose 6-phosphate + D-Glyceraldehyde 3-phosphate <=> D-Erythrose 4-phosphate + D-Xylulose 5-phosphate (R01067, EC 2.2.1.1). Catalysed by transketolase: tkt (KDD17_05450).
  D-Glyceraldehyde 3-phosphate + Sedoheptulose 7-phosphate <=> D-Xylulose 5-phosphate + D-Ribose 5-phosphate. Sedoheptulose 7-phosphate + D-Glyceraldehyde 3-phosphate <=> D-Ribose 5-phosphate + D-Xylulose 5-phosphate (R01641, EC 2.2.1.1). Catalysed by transketolase: tkt.
  D-Ribose 5-phosphate <=> 5-Phospho-alpha-D-ribose 1-diphosphate. ATP + D-Ribose 5-phosphate <=> AMP + 5-Phospho-alpha-D-ribose 1-diphosphate (R01049, EC 2.7.6.1). Catalysed by ribose-phosphate pyrophosphokinase: KDD17_11235.
  D-Ribose 5-phosphate <=> D-Ribulose 5-phosphate (R01056, EC 5.3.1.6). Catalysed by ribose 5-phosphate isomerase A: rpiA (KDD17_03765); ribose 5-phosphate isomerase B: rpiB (KDD17_01520).
  D-Glyceraldehyde 3-phosphate + Sedoheptulose 7-phosphate <=> D-Erythrose 4-phosphate + D-Fructose 6-phosphate. Sedoheptulose 7-phosphate + D-Glyceraldehyde 3-phosphate <=> D-Erythrose 4-phosphate + D-Fructose 6-phosphate (R08575, EC 2.2.1.2). Catalysed by transaldolase: fsa (KDD17_10100).
  D-Fructose 6-phosphate <=> D-Fructose 1,6-bisphosphate. D-Fructose 1,6-bisphosphate + H2O <=> D-Fructose 6-phosphate + Orthophosphate (R00762, EC 3.1.3.11). Catalysed by fructose-1,6-bisphosphatase I: KDD17_17570.
  2-Oxoadipate <=> Glutaryl-CoA. 2-Oxoadipate + CoA + NAD+ <=> Glutaryl-CoA + CO2 + NADH + H+ (R01933, EC 1.2.1.-). Catalysed by dihydrolipoyl dehydrogenase: lpdA; 2-oxoglutarate dehydrogenase E2 component (dihydrolipoamide succinyltransferase): odhB.
  Glutaryl-CoA <=> Crotonoyl-CoA. Glutaryl-CoA + Electron-transferring flavoprotein <=> Crotonoyl-CoA + Reduced electron-transferring flavoprotein + CO2 (R02488, EC 1.3.8.6). Catalysed by glutaryl-CoA dehydrogenase: KDD17_10720.
  Indole <=> L-Tryptophan. L-Serine + Indole <=> L-Tryptophan + H2O (R00674, EC 4.2.1.20). Catalysed by tryptophan synthase alpha chain: trpA; tryptophan synthase beta chain: trpB.
  Urea-1-carboxylate <=> CO2. Urea-1-carboxylate + H2O <=> 2 CO2 + 2 Ammonia (R00005, EC 3.5.1.54). Catalysed by allophanate hydrolase: KDD17_13805.
  Agmatine <=> Putrescine. Agmatine + H2O <=> Putrescine + Urea (R01157, EC 3.5.3.11). Catalysed by agmatinase: speB (KDD17_07450).
  Propanoyl-CoA <=> (S)-Methylmalonyl-CoA. ATP + Propanoyl-CoA + HCO3- <=> ADP + Orthophosphate + (S)-Methylmalonyl-CoA (R01859, EC 6.4.1.3). Catalysed by propionyl-CoA carboxylase alpha subunit: KDD17_03250; propionyl-CoA carboxylase beta subunit: KDD17_03215.
  Prephenate <=> 3-(4-Hydroxyphenyl)pyruvate. Prephenate + NAD+ <=> 3-(4-Hydroxyphenyl)pyruvate + CO2 + NADH + H+ (R01728, EC 1.3.1.12). Catalysed by cyclohexadieny/prephenate dehydrogenase: KDD17_11325.
  Isocitrate <=> Oxalosuccinate. Isocitrate + NADP+ <=> Oxalosuccinate + NADPH + H+ (R01899, EC 1.1.1.42). Catalysed by isocitrate dehydrogenase: KDD17_07385, KDD17_07390.
  Oxalosuccinate <=> 2-Oxoglutarate. Oxalosuccinate <=> 2-Oxoglutarate + CO2 (R00268, EC 1.1.1.42). Catalysed by isocitrate dehydrogenase: KDD17_07385, KDD17_07390.
  (S)-Malate <=> Fumarate. (S)-Malate <=> Fumarate + H2O (R01082, EC 4.2.1.2). Catalysed by fumarate hydratase, class II: fumC (KDD17_07085).
  D-Glucose 1-phosphate <=> alpha-D-Glucose 6-phosphate (R00959, EC 5.4.2.2). Catalysed by phosphomannomutase / phosphoglucomutase: KDD17_14030, KDD17_14550.
  alpha-D-Glucose 6-phosphate <=> beta-D-Glucose 6-phosphate (R02739, EC 5.3.1.9). Catalysed by glucose-6-phosphate isomerase: pgi (KDD17_07525).
  beta-D-Glucose 6-phosphate <=> D-Glucono-1,5-lactone 6-phosphate. beta-D-Glucose 6-phosphate + NADP+ <=> D-Glucono-1,5-lactone 6-phosphate + NADPH + H+ (R02736, EC 1.1.1.363, 1.1.1.49). Catalysed by glucose-6-phosphate 1-dehydrogenase: zwf (KDD17_07535).
  D-Glucono-1,5-lactone 6-phosphate <=> 6-Phospho-D-gluconate. D-Glucono-1,5-lactone 6-phosphate + H2O <=> 6-Phospho-D-gluconate (R02035, EC 3.1.1.31). Catalysed by 6-phosphogluconolactonase: pgl (KDD17_07530).
  beta-D-Glucose 6-phosphate <=> D-Glucono-1,5-lactone 6-phosphate. beta-D-Glucose 6-phosphate + NAD+ <=> D-Glucono-1,5-lactone 6-phosphate + NADH + H+ (R10907, EC 1.1.1.363). Catalysed by glucose-6-phosphate 1-dehydrogenase: zwf.
  alpha-D-Glucose 6-phosphate <=> beta-D-Fructose 6-phosphate (R02740, EC 5.3.1.9). Catalysed by glucose-6-phosphate isomerase: pgi.
  alpha-D-Glucose 6-phosphate <=> D-Fructose 6-phosphate (R13199, EC 5.3.1.9). Catalysed by glucose-6-phosphate isomerase: pgi.
  D-Glucose 1-phosphate <=> D-Glucose 6-phosphate (R08639, EC 5.4.2.2). Catalysed by phosphomannomutase / phosphoglucomutase: KDD17_14030, KDD17_14550.
  D-Glucose 6-phosphate <=> D-Glucose. ATP + D-Glucose <=> ADP + D-Glucose 6-phosphate (R00299, EC 2.7.1.2). Catalysed by glucokinase: KDD17_16065.
  D-Glucono-1,5-lactone <=> D-Gluconic acid. D-Glucono-1,5-lactone + H2O <=> D-Gluconic acid (R01519, EC 3.1.1.17). Catalysed by gluconolactonase: KDD17_17245.
  D-Glucose 6-phosphate <=> D-Fructose 6-phosphate (R00771, EC 5.3.1.9). Catalysed by glucose-6-phosphate isomerase: pgi.
  1D-myo-Inositol 3-phosphate <=> myo-Inositol. 1D-myo-Inositol 3-phosphate + H2O <=> myo-Inositol + Orthophosphate (R01187, EC 3.1.3.25). Catalysed by myo-inositol-1(or 4)-monophosphatase: KDD17_09595, KDD17_16510.
  1-Hydroxy-1,2-dihydrolycopene <=> 3,4-Dihydroanhydrorhodovibrin. 1-Hydroxy-1,2-dihydrolycopene + S-Adenosyl-L-methionine <=> 3,4-Dihydroanhydrorhodovibrin + S-Adenosyl-L-homocysteine (R07527, EC 2.1.1.210). Catalysed by demethylspheroidene O-methyltransferase: KDD17_18350.
  3,4-Dihydroanhydrorhodovibrin <=> 3',4'-Dihydrorhodovibrin. 3,4-Dihydroanhydrorhodovibrin + H2O <=> 3',4'-Dihydrorhodovibrin (R07528, EC 4.2.1.131). Catalysed by carotenoid 1,2-hydratase: KDD17_18645.
  3',4'-Dihydrorhodovibrin <=> 3,4,3',4'-Tetrahydrospirilloxanthin. 3',4'-Dihydrorhodovibrin + S-Adenosyl-L-methionine <=> 3,4,3',4'-Tetrahydrospirilloxanthin + S-Adenosyl-L-homocysteine (R07529, EC 2.1.1.210). Catalysed by demethylspheroidene O-methyltransferase: KDD17_18350.
  Spirilloxanthin <=> 2-Ketospirilloxanthin. Spirilloxanthin + 2 Oxygen + 4 Reduced ferredoxin + 4 H+ <=> 2-Ketospirilloxanthin + 3 H2O + 4 Oxidized ferredoxin (R07525, EC 1.14.15.9). Catalysed by spheroidene monooxygenase: KDD17_18625.
  2-Ketospirilloxanthin <=> 2,2'-Diketospirilloxanthin. 2-Ketospirilloxanthin + 2 Oxygen + 4 Reduced ferredoxin + 4 H+ <=> 2,2'-Diketospirilloxanthin + 3 H2O + 4 Oxidized ferredoxin (R07526, EC 1.14.15.9). Catalysed by spheroidene monooxygenase: KDD17_18625.
  L-Homoserine <=> O-Succinyl-L-homoserine. Succinyl-CoA + L-Homoserine <=> CoA + O-Succinyl-L-homoserine (R01777, EC 2.3.1.46). Catalysed by homoserine O-succinyltransferase/O-acetyltransferase: KDD17_06445.
  O-Succinyl-L-homoserine <=> Succinate + L-Cystathionine. O-Succinyl-L-homoserine + L-Cysteine <=> L-Cystathionine + Succinate (R03260, EC 2.5.1.48). Catalysed by cystathionine gamma-synthase: KDD17_04665.
  Succinate <=> Succinyl-CoA. ATP + Succinate + CoA <=> ADP + Orthophosphate + Succinyl-CoA (R00405, EC 6.2.1.5). Catalysed by succinyl-CoA synthetase beta subunit: sucC (KDD17_02120).
  Succinate <=> Fumarate. Quinone + Succinate <=> Hydroquinone + Fumarate (R02164, EC 1.3.5.1). Catalysed by succinate dehydrogenase iron-sulfur subunit: KDD17_02200; succinate dehydrogenase cytochrome b subunit: sdhC (KDD17_02175); succinate dehydrogenase membrane anchor subunit: sdhD (KDD17_02180).
  L-Threonine <=> Glycine. L-Threonine <=> Glycine + Acetaldehyde (R00751, EC 4.1.2.48). Catalysed by threonine aldolase: KDD17_11220.
  L-Threonine <=> 2-Oxobutanoate. L-Threonine <=> 2-Oxobutanoate + Ammonia (R00996, EC 4.3.1.19). Catalysed by threonine dehydratase: KDD17_00085, KDD17_10595, ilvA.
  Chlorobactene <=> Hydroxychlorobactene. Chlorobactene + H2O <=> Hydroxychlorobactene (R07543, EC 4.2.1.131). Catalysed by carotenoid 1,2-hydratase: KDD17_18645.
  Penicillin <=> 6-Aminopenicillanate. Penicillin + H2O <=> Carboxylate + 6-Aminopenicillanate (R02170, EC 3.5.1.11). Catalysed by penicillin G amidase: KDD17_06600.
  Fe-coproporphyrin III <=> Coproporphyrin III. Fe-coproporphyrin III + 2 H+ <=> Coproporphyrin III + Fe2+ (R11329, EC 4.99.1.9). Catalysed by protoporphyrin/coproporphyrin ferrochelatase: KDD17_15080.
  Aminofructose 6-phosphate <=> Iminoerythrose 4-phosphate. Aminofructose 6-phosphate + D-Ribose 5-phosphate <=> Iminoerythrose 4-phosphate + Sedoheptulose 7-phosphate (R06590, EC 2.2.1.1). Catalysed by transketolase: tkt.
  AMP <=> ADP. ATP + AMP <=> 2 ADP (R00127, EC 2.7.4.3). Catalysed by adenylate kinase: KDD17_11990.
  IMP <=> Xanthosine 5'-phosphate. IMP + NAD+ + H2O <=> Xanthosine 5'-phosphate + NADH + H+ (R01130, EC 1.1.1.205). Catalysed by IMP dehydrogenase: guaB (KDD17_07445).
  Xanthosine 5'-phosphate <=> Xanthine. Xanthosine 5'-phosphate + Diphosphate <=> Xanthine + 5-Phospho-alpha-D-ribose 1-diphosphate (R02142, EC 2.4.2.22, 2.4.2.8). Catalysed by hypoxanthine phosphoribosyltransferase: hpt (KDD17_06505); xanthine phosphoribosyltransferase: gpt (KDD17_07835).
  Xanthosine 5'-phosphate <=> Xanthosine. Xanthosine 5'-phosphate + H2O <=> Xanthosine + Orthophosphate (R02719, EC 3.1.3.5). Catalysed by 5'/3'-nucleotidase: surE (KDD17_08115); 5'-nucleotidase / UDP-sugar diphosphatase: KDD17_10745.
  Xanthosine <=> Xanthine. Xanthosine + Orthophosphate <=> Xanthine + alpha-D-Ribose 1-phosphate (R02297, EC 2.4.2.1). Catalysed by purine-nucleoside phosphorylase: deoD (KDD17_02220).
  Sulfate <=> Adenylyl sulfate. ATP + Sulfate <=> Diphosphate + Adenylyl sulfate (R00529, EC 2.7.7.4). Catalysed by sulfate adenylyltransferase: KDD17_11105.
  N-Acetylornithine <=> L-Ornithine. N-Acetylornithine + H2O <=> Acetate + L-Ornithine (R00669, EC 3.5.1.16). Catalysed by acetylornithine deacetylase: argE (KDD17_08465).
  L-Leucine <=> 4-Methyl-2-oxopentanoate. L-Leucine + 2-Oxoglutarate <=> 4-Methyl-2-oxopentanoate + L-Glutamate (R01090, EC 2.6.1.42). Catalysed by branched-chain amino acid aminotransferase: KDD17_02320, KDD17_14215, KDD17_15705.
  Butanoyl-CoA <=> Crotonoyl-CoA. Butanoyl-CoA + FAD <=> FADH2 + Crotonoyl-CoA (R01175, EC 1.3.8.7). Catalysed by acyl-CoA dehydrogenase: KDD17_13825, KDD17_17815.
  alpha-D-Glucose <=> beta-D-Glucose (R01602, EC 5.1.3.3). Catalysed by aldose 1-epimerase: KDD17_00800.
  beta-D-Glucose <=> beta-D-Glucose 6-phosphate. ATP + beta-D-Glucose <=> ADP + beta-D-Glucose 6-phosphate (R01600, EC 2.7.1.2). Catalysed by glucokinase: KDD17_16065.
  Apo-[acyl-carrier protein] <=> Acyl-carrier protein. CoA + Apo-[acyl-carrier protein] <=> Adenosine 3',5'-bisphosphate + Acyl-carrier protein (R01625, EC 2.7.8.7). Catalysed by holo-[acyl-carrier protein] synthase: KDD17_12450.
  alpha-D-Glucose <=> alpha-D-Glucose 6-phosphate. ATP + alpha-D-Glucose <=> ADP + alpha-D-Glucose 6-phosphate (R01786, EC 2.7.1.2). Catalysed by glucokinase: KDD17_16065.
  (S)-3-Hydroxybutanoyl-CoA <=> Acetoacetyl-CoA. (S)-3-Hydroxybutanoyl-CoA + NAD+ <=> Acetoacetyl-CoA + NADH + H+ (R01975, EC 1.1.1.35). Catalysed by 3-hydroxyacyl-CoA dehydrogenase / enoyl-CoA hydratase / 3-hydroxybutyryl-CoA epimerase: KDD17_10840.
  N-Acetylornithine <=> N-Acetyl-L-glutamate 5-semialdehyde. N-Acetylornithine + 2-Oxoglutarate <=> N-Acetyl-L-glutamate 5-semialdehyde + L-Glutamate (R02283, EC 2.6.1.11). Catalysed by acetylornithine/N-succinyldiaminopimelate aminotransferase: KDD17_02445.
  (R,R)-Butane-2,3-diol <=> (R)-Acetoin. (R,R)-Butane-2,3-diol + NAD+ <=> (R)-Acetoin + NADH + H+ (R02946, EC 1.1.1.4). Catalysed by (R,R)-butanediol dehydrogenase / meso-butanediol dehydrogenase / diacetyl reductase: KDD17_16910; meso-butanediol dehydrogenase / (S,S)-butanediol dehydrogenase / diacetyl reductase: KDD17_04390.
  (S)-3-Hydroxybutanoyl-CoA <=> Crotonoyl-CoA. (S)-3-Hydroxybutanoyl-CoA <=> Crotonoyl-CoA + H2O (R03026, EC 4.2.1.150, 4.2.1.17). Catalysed by short-chain-enoyl-CoA hydratase: KDD17_15200; 3-hydroxyacyl-CoA dehydrogenase / enoyl-CoA hydratase / 3-hydroxybutyryl-CoA epimerase: KDD17_10840.
  (S)-2-Methylbutanoyl-CoA <=> 2-Methylbut-2-enoyl-CoA. (S)-2-Methylbutanoyl-CoA + Acceptor <=> 2-Methylbut-2-enoyl-CoA + Reduced acceptor (R03172, EC 1.3.8.7). Catalysed by acyl-CoA dehydrogenase: KDD17_13825, KDD17_17815.
  (S,S)-Butane-2,3-diol <=> (S)-Acetoin. (S,S)-Butane-2,3-diol + NAD+ <=> (S)-Acetoin + NADH + H+ (R03707, EC 1.1.1.76). Catalysed by meso-butanediol dehydrogenase / (S,S)-butanediol dehydrogenase / diacetyl reductase: KDD17_04390.
  5-Phosphoribosylamine <=> 5'-Phosphoribosylglycinamide. ATP + 5-Phosphoribosylamine + Glycine <=> ADP + Orthophosphate + 5'-Phosphoribosylglycinamide (R04144, EC 6.3.4.13). Catalysed by phosphoribosylamine---glycine ligase: purD (KDD17_03825).
  5'-Phosphoribosylglycinamide <=> 5'-Phosphoribosyl-N-formylglycinamide. 10-Formyltetrahydrofolate + 5'-Phosphoribosylglycinamide <=> Tetrahydrofolate + 5'-Phosphoribosyl-N-formylglycinamide (R04325, EC 2.1.2.2). Catalysed by phosphoribosylglycinamide formyltransferase 1: KDD17_07200.
  5'-Phosphoribosyl-N-formylglycinamide <=> 2-(Formamido)-N1-(5'-phosphoribosyl)acetamidine. ATP + 5'-Phosphoribosyl-N-formylglycinamide + L-Glutamine + H2O <=> ADP + Orthophosphate + 2-(Formamido)-N1-(5'-phosphoribosyl)acetamidine + L-Glutamate (R04463, EC 6.3.5.3). Catalysed by phosphoribosylformylglycinamidine synthase subunit PurS: purS (KDD17_07155); phosphoribosylformylglycinamidine synthase subunit PurQ / glutaminase: purQ.
  Aminoimidazole ribotide <=> 5-Carboxyamino-1-(5-phospho-D-ribosyl)imidazole. ATP + Aminoimidazole ribotide + HCO3- <=> ADP + Orthophosphate + 5-Carboxyamino-1-(5-phospho-D-ribosyl)imidazole (R07404, EC 6.3.4.18). Catalysed by 5-(carboxyamino)imidazole ribonucleotide synthase: KDD17_11135.
  5-Carboxyamino-1-(5-phospho-D-ribosyl)imidazole <=> 1-(5-Phospho-D-ribosyl)-5-amino-4-imidazolecarboxylate (R07405, EC 5.4.99.18). Catalysed by 5-(carboxyamino)imidazole ribonucleotide mutase: purE (KDD17_11130).
  1-(5-Phospho-D-ribosyl)-5-amino-4-imidazolecarboxylate <=> 1-(5'-Phosphoribosyl)-5-amino-4-(N-succinocarboxamide)-imidazole. ATP + 1-(5-Phospho-D-ribosyl)-5-amino-4-imidazolecarboxylate + L-Aspartate <=> ADP + Orthophosphate + 1-(5'-Phosphoribosyl)-5-amino-4-(N-succinocarboxamide)-imidazole (R04591, EC 6.3.2.6). Catalysed by phosphoribosylaminoimidazole-succinocarboxamide synthase: KDD17_07160.
  1-(5'-Phosphoribosyl)-5-amino-4-(N-succinocarboxamide)-imidazole <=> 1-(5'-Phosphoribosyl)-5-amino-4-imidazolecarboxamide. 1-(5'-Phosphoribosyl)-5-amino-4-(N-succinocarboxamide)-imidazole <=> Fumarate + 1-(5'-Phosphoribosyl)-5-amino-4-imidazolecarboxamide (R04559, EC 4.3.2.2). Catalysed by adenylosuccinate lyase: KDD17_04650.
  (2S,3S)-3-Hydroxy-2-methylbutanoyl-CoA <=> 2-Methylacetoacetyl-CoA. (2S,3S)-3-Hydroxy-2-methylbutanoyl-CoA + NAD+ <=> 2-Methylacetoacetyl-CoA + NADH + H+ (R04203, EC 1.1.1.35). Catalysed by 3-hydroxyacyl-CoA dehydrogenase / enoyl-CoA hydratase / 3-hydroxybutyryl-CoA epimerase: KDD17_10840.
  (2S,3S)-3-Hydroxy-2-methylbutanoyl-CoA <=> 2-Methylbut-2-enoyl-CoA. (2S,3S)-3-Hydroxy-2-methylbutanoyl-CoA <=> 2-Methylbut-2-enoyl-CoA + H2O (R04204, EC 4.2.1.17). Catalysed by 3-hydroxyacyl-CoA dehydrogenase / enoyl-CoA hydratase / 3-hydroxybutyryl-CoA epimerase: KDD17_10840.
  2-Octaprenyl-6-methoxy-1,4-benzoquinone <=> 2-Octaprenyl-3-methyl-6-methoxy-1,4-benzoquinone. 2-Octaprenyl-6-methoxy-1,4-benzoquinone + S-Adenosyl-L-methionine <=> 2-Octaprenyl-3-methyl-6-methoxy-1,4-benzoquinone + S-Adenosyl-L-homocysteine (R04990). Catalysed by demethylmenaquinone methyltransferase / 2-methoxy-6-polyprenyl-1,4-benzoquinol methylase: ubiE.
  Ethanol <=> Acetaldehyde. Ethanol + 2 Ferricytochrome c <=> 2 Ferrocytochrome c + Acetaldehyde + 2 H+ (R05198, EC 1.1.2.8). Catalysed by alcohol dehydrogenase (cytochrome c): KDD17_01475.
  2-Octaprenyl-3-methyl-5-hydroxy-6-methoxy-1,4-benzoquinone <=> Ubiquinone-8. 2-Octaprenyl-3-methyl-5-hydroxy-6-methoxy-1,4-benzoquinone + S-Adenosyl-L-methionine <=> Ubiquinone-8 + S-Adenosyl-L-homocysteine (R05614, EC 2.1.1.64). Catalysed by 2-polyprenyl-6-hydroxyphenyl methylase / 3-demethylubiquinone-9 3-methyltransferase: ubiG.
  Divinyl chlorophyllide a <=> Chlorophyllide. Divinyl chlorophyllide a + NADPH + H+ <=> Chlorophyllide + NADP+ (R06272, EC 1.3.1.75). Catalysed by divinyl chlorophyllide a 8-vinyl-reductase: KDD17_00480.
  Protochlorophyllide <=> Divinylprotochlorophyllide. Divinylprotochlorophyllide + NADPH + H+ <=> Protochlorophyllide + NADP+ (R06896, EC 1.3.1.75). Catalysed by divinyl chlorophyllide a 8-vinyl-reductase: KDD17_00480.
  Chlorophyllide <=> Protochlorophyllide. Chlorophyllide + Oxidized ferredoxin + 2 ADP + 2 Orthophosphate <=> Protochlorophyllide + Reduced ferredoxin + 2 ATP + 2 H2O (R06282, EC 1.3.7.7). Catalysed by light-independent protochlorophyllide reductase subunit L: bchL (KDD17_18530); light-independent protochlorophyllide reductase subunit N: KDD17_18515.
  Chlorophyllide <=> Chlorophyll a. Chlorophyllide + Phytyl diphosphate <=> Chlorophyll a + Diphosphate (R06284, EC 2.5.1.62). Catalysed by chlorophyll/bacteriochlorophyll a synthase: chlG (KDD17_18430).
  Chlorophyllide b <=> Chlorophyll b. Chlorophyllide b + Phytyl diphosphate <=> Chlorophyll b + Diphosphate (R09067, EC 2.5.1.62). Catalysed by chlorophyll/bacteriochlorophyll a synthase: chlG.
  Chlorophyllide <=> 3-Vinylbacteriochlorophyllide a. Chlorophyllide + 2 Reduced ferredoxin + ATP + H2O + 2 H+ <=> 3-Vinylbacteriochlorophyllide a + 2 Oxidized ferredoxin + ADP + Orthophosphate (R09053, EC 1.3.7.15). Catalysed by 3,8-divinyl chlorophyllide a/chlorophyllide a reductase subunit X: KDD17_18360; 3,8-divinyl chlorophyllide a/chlorophyllide a reductase subunit Y: bchY (KDD17_18365); 3,8-divinyl chlorophyllide a/chlorophyllide a reductase subunit Z: bchZ (KDD17_18370).
  3-Vinylbacteriochlorophyllide a <=> 3-Hydroxyethylbacteriochlorophyllide a. 3-Vinylbacteriochlorophyllide a + H2O <=> 3-Hydroxyethylbacteriochlorophyllide a (R09054, EC 4.2.1.165). Catalysed by 3-vinyl bacteriochlorophyllide hydratase: bchF (KDD17_18510).
  3-Hydroxyethylbacteriochlorophyllide a <=> Bacteriochlorophyllide a. 3-Hydroxyethylbacteriochlorophyllide a + NAD+ <=> Bacteriochlorophyllide a + NADH + H+ (R09055, EC 1.1.1.396). Catalysed by bacteriochlorophyllide a dehydrogenase: bchC (KDD17_18355).
  Bacteriochlorophyllide a <=> Geranylgeranyl bacteriochlorophyllide a. Geranylgeranyl diphosphate + Bacteriochlorophyllide a <=> Geranylgeranyl bacteriochlorophyllide a + Diphosphate (R11514, EC 2.5.1.133). Catalysed by chlorophyll/bacteriochlorophyll a synthase: chlG.
  Chlorophyllide <=> 3-Hydroxyethylchlorophyllide a. Chlorophyllide + H2O <=> 3-Hydroxyethylchlorophyllide a (R09059, EC 4.2.1.165). Catalysed by 3-vinyl bacteriochlorophyllide hydratase: bchF.
  3-Hydroxyethylchlorophyllide a <=> 3-Hydroxyethylbacteriochlorophyllide a. 3-Hydroxyethylchlorophyllide a + 2 Reduced ferredoxin + ATP + H2O + 2 H+ <=> 3-Hydroxyethylbacteriochlorophyllide a + 2 Oxidized ferredoxin + ADP + Orthophosphate (R09060, EC 1.3.7.15). Catalysed by 3,8-divinyl chlorophyllide a/chlorophyllide a reductase subunit X: KDD17_18360; 3,8-divinyl chlorophyllide a/chlorophyllide a reductase subunit Y: bchY; 3,8-divinyl chlorophyllide a/chlorophyllide a reductase subunit Z: bchZ.
  meso-2,3-Butanediol <=> (S)-Acetoin. meso-2,3-Butanediol + NAD+ <=> (S)-Acetoin + NADH + H+ (R10504, EC 1.1.1.-). Catalysed by (R,R)-butanediol dehydrogenase / meso-butanediol dehydrogenase / diacetyl reductase: KDD17_16910.
  meso-2,3-Butanediol <=> (R)-Acetoin. meso-2,3-Butanediol + NAD+ <=> (R)-Acetoin + NADH + H+ (R10505, EC 1.1.1.-). Catalysed by meso-butanediol dehydrogenase / (S,S)-butanediol dehydrogenase / diacetyl reductase: KDD17_04390.
  Bacteriochlorophyll a <=> Geranylgeranyl bacteriochlorophyllide a. Bacteriochlorophyll a + 3 NADP+ <=> Geranylgeranyl bacteriochlorophyllide a + 3 NADPH + 3 H+ (R11226, EC 1.3.1.111). Catalysed by geranylgeranyl diphosphate/geranylgeranyl-bacteriochlorophyllide a reductase: KDD17_18420.
  UDP-glucose <=> D-Glucose 1-phosphate. UTP + D-Glucose 1-phosphate <=> Diphosphate + UDP-glucose (R00289, EC 2.7.7.9). Catalysed by UTP--glucose-1-phosphate uridylyltransferase: galU (KDD17_14675).
  D-Fructose <=> D-Fructose 6-phosphate. ATP + D-Fructose <=> ADP + D-Fructose 6-phosphate (R00760, EC 2.7.1.4). Catalysed by fructokinase: KDD17_14600.
  Prephytoene diphosphate <=> all-trans-Phytoene + Diphosphate (R07270, EC 2.5.1.32). Catalysed by 15-cis-phytoene synthase: KDD17_18635.
  Enzyme N6-(dihydrolipoyl)lysine + NAD+ <=> Enzyme N6-(lipoyl)lysine + NADH + H+ (R07618, EC 1.8.1.4). Catalysed by dihydrolipoyl dehydrogenase: lpdA.

Other genes on the map
  KDD17_03920: pyruvate, phosphate dikinase [K01006; EC 2.7.9.1]
  plsX (KDD17_07630): phosphate acyltransferase PlsX [K03621; EC 2.3.1.274]

Modules complete in this genome
  Cysteine biosynthesis, serine => cysteine (M00021)
  Tryptophan biosynthesis, chorismate => tryptophan (M00023)
  C10-C20 isoprenoid biosynthesis, bacteria (M00364)
  Lycopene biosynthesis, geranylgeranyl-PP => lycopene (M00097)
  Leucine biosynthesis, 2-oxoisovalerate => 2-oxoisocaproate (M00432)
  dTDP-L-Rha biosynthesis, Glc-1P => dTDP-L-Rha (M00793)

Related pathways
  Glycolysis / Gluconeogenesis; Citrate cycle (TCA cycle); Pentose phosphate pathway; Ascorbate and aldarate metabolism; Ubiquinone and other terpenoid-quinone biosynthesis; Arginine biosynthesis; Purine metabolism; Alanine, aspartate and glutamate metabolism; Glycine, serine and threonine metabolism; Monobactam biosynthesis; Cysteine and methionine metabolism; Valine, leucine and isoleucine degradation; Valine, leucine and isoleucine biosynthesis; Lysine biosynthesis; Carbapenem biosynthesis; Histidine metabolism; Tryptophan metabolism; Phenylalanine, tyrosine and tryptophan biosynthesis; Novobiocin biosynthesis; Phenazine biosynthesis; Phosphonate and phosphinate metabolism; Cyanoamino acid metabolism; Starch and sucrose metabolism; Streptomycin biosynthesis; Polyketide sugar unit biosynthesis; Acarbose and validamycin biosynthesis; Glycerophospholipid metabolism; Glyoxylate and dicarboxylate metabolism; Butanoate metabolism; Riboflavin metabolism; Pantothenate and CoA biosynthesis; Porphyrin metabolism; Terpenoid backbone biosynthesis; Carotenoid biosynthesis; Biosynthesis of various plant secondary metabolites
